Cardiolipin Biosynthesis CL(10:0/20:1(11Z)/20:1(11Z)/22:1(11Z)) (SMP0005034, PW005832)

Organism: Saccharomyces cerevisiae
Category: Metabolic

Summary
The biosynthesis of cardiolipin (CL) begins in the endoplasmic reticulum. Glycerone phosphate interacts with an NADPH resulting in the release of NADP and glycerol 3-phosphate. Glycerol 3-phosphate reacts with glycerol-3-phosphate O-acyltransferase resulting in the release of 1-acyl-sn-glycerol 3-phosphate (lysophosphatidic acid or LysoPA). The resulting compound reacts with an acyl-CoA via lysophosphatidate acyltransferase, resulting in the release of a phosphatidic acid (PA or 1,2-diacyl-sn-glycerol 3-phosphate). Phosphatidic acid is transported to the mitochondrial outer membrane. Once in, it gets transported into the mitochondrial inner membrane. The phosphatidic acid reacts with cytidine triphosphate through a phosphatidate cytidyltransferase resulting in the release of a CDP-diacylglycerol (CDP-DG). The resulting compound reacts with a glycerol 3-phosphate through a CDP-diacylglycerol-glycerol-3-phosphate 3-phosphatidyltransferase resulting in the release of cytidine monophosphate and phosphatidylglycerophosphate (PGP). PGP reacts with phosphatidylglycerophosphatase GEP4 resulting in the release of phosphatidylglycerol (PG). PG reacts with a CDP-DG through a cardiolipin synthase resulting in the release of CL and cytidine monophosphate. Cardiolipin remodelling begins with the removal of an acyl chain to form 1-monolysocardiolipin (1-MLCL) via the lipase Cld1p. This is followed by the enzyme Taz1p transferring an acyl chain from a phospholipid (e.g. phosphatidylcholine) to reform cardiolipin.

Reactions
1. Hydrogen Ion + Glycerone phosphate + NADPH => NADP + Glycerol 3-phosphate
2. (2E)-Hexadecenoyl-CoA + Glycerol 3-phosphate => Coenzyme A + 1-palmitoylglycerol 3-phosphate; enzyme: Glycerol-3-phosphate O-acyltransferase (GPT2, SCT1)
3. Palmityl-CoA + 1-palmitoylglycerol 3-phosphate => Coenzyme A + PA(10:0/20:1(11Z)); enzyme: oleoyl-CoA: lysophosphatidate acyltransferase (LOA1, ALE1, TGL4, SLC1, TGL5)
4. Transport: PA(10:0/20:1(11Z)) [Mitochondrial Outer Membrane] => PA(10:0/20:1(11Z)) [Inner Membrane]; transporter: Ups1/Mdm35p heterodimer (UPS1, MDM35)
5. Transport: PA(10:0/20:1(11Z)) [Endoplasmic Reticulum] => PA(10:0/20:1(11Z)) [Mitochondrial Outer Membrane]; transporter: ERMES COMPLEX (MMM1, MDM12, MDM10, MDM34)
6. Cytidine triphosphate + PA(10:0/20:1(11Z)) + Hydrogen Ion => CDP-DG(10:0/20:1(11Z)) + Pyrophosphate; enzyme: Phosphatidate cytidylyltransferase (CDS1, TAM41); EC 2.7.7.41
7. CDP-DG(10:0/20:1(11Z)) + Glycerol 3-phosphate => Cytidine monophosphate + PGP(10:0/20:1(11Z)) + Hydrogen Ion; enzyme: CDP-diacylglycerol--glycerol-3-phosphate 3-phosphatidyltransferase (PGS1); EC 2.7.8.5
8. Water + PGP(10:0/20:1(11Z)) => PG(10:0/20:1(11Z)) + Phosphate; enzyme: Phosphatidylglycerophosphatase GEP4, mitochondrial (GEP4); EC 3.1.3.27
9. PG(10:0/20:1(11Z)) + CDP-DG(16:0/16:0) => Cytidine monophosphate + Hydrogen Ion + CL(10:0/20:1(11Z)/20:1(11Z)/22:1(11Z)); enzyme: Cardiolipin synthase (CMP-forming) (CRD1); EC 2.7.8.41
10. CL(10:0/20:1(11Z)/20:1(11Z)/22:1(11Z)) => CL(10:0/20:1(11Z)/20:1(11Z)/22:1(11Z)) (the change is not specified)
11. CL(10:0/20:1(11Z)/20:1(11Z)/22:1(11Z)) => 1-MLCL(0:0/16:0/16:0/16:0); enzyme: lipase Cldp1 (CENPK1137D_3078)
12. 1-MLCL(0:0/16:0/16:0/16:0) => 2-MLCL(16:0/16:0/16:0/0:0)
13. 2-MLCL(16:0/16:0/16:0/0:0) => 2-MLCL(16:0/16:0/16:0/0:0) (the change is not specified)
14. 2-MLCL(16:0/16:0/16:0/0:0) => CL(10:0/20:1(11Z)/20:1(11Z)/22:1(11Z)); enzyme: transacylase Taz1p (CENPK1137D_1833)

Proteins
Glycerol-3-phosphate O-acyltransferase 2 (GPT2, P36148); Glycerol-3-phosphate O-acyltransferase 1 (SCT1, P32784); acyl-CoA:lyso-phospholipid acyltransferase (ALE1, Q08548); Probable 1-acyl-sn-glycerol-3-phosphate acyltransferase (SLC1, P33333); Lipase 4 (TGL4, P36165); Lysophosphatidic acid:oleoyl-CoA acyltransferase 1 (LOA1, Q06508); Lipase 5 (TGL5, Q12043); CDP-diacylglycerol--glycerol-3-phosphate 3-phosphatidyltransferase (PGS1, P25578); Phosphatidate cytidylyltransferase, mitochondrial (TAM41, P53230); Phosphatidylglycerophosphatase GEP4, mitochondrial (GEP4, P38812); Protein UPS1, mitochondrial (UPS1, Q05776); Mitochondrial distribution and morphology protein 34 (MDM34, P53083); Phosphatidate cytidylyltransferase (CDS1, P38221); Mitochondrial distribution and morphology protein 35 (MDM35, O60200); Maintenance of mitochondrial morphology protein 1 (MMM1, P41800); Mitochondrial distribution and morphology protein 10 (MDM10, P18409); Mitochondrial distribution and morphology protein 12 (MDM12, Q92328); Cardiolipin synthase (CMP-forming) (CRD1, Q07560); lipase Cldp1 (CENPK1137D_3078, N1P9W4); transacylase Taz1p (CENPK1137D_1833, N1NWI7)

Metabolites
(2E)-Hexadecenoyl-CoA; 1-MLCL(0:0/16:0/16:0/16:0); 1-palmitoylglycerol 3-phosphate; 2-MLCL(16:0/16:0/16:0/0:0); CDP-DG(10:0/20:1(11Z)); CDP-DG(16:0/16:0); CL(10:0/20:1(11Z)/20:1(11Z)/22:1(11Z)); Coenzyme A; Cytidine monophosphate; Cytidine triphosphate; Glycerol 3-phosphate; Glycerone phosphate; Hydrogen Ion; NADP; NADPH; PA(10:0/20:1(11Z)); PG(10:0/20:1(11Z)); PGP(10:0/20:1(11Z)); Palmityl-CoA; Phosphate; Pyrophosphate; Water